83332.12 (emmamglass/ProbioticsAndWomensHealth): D-Arginine and D-ornithine metabolism
Organism: Mycobacterium tuberculosis H37Rv
4 reactions and 4 genes.
The model file names no subsystems; reactions are grouped by the subsystem or pathway that their identifiers have in BiGG, VMH, KEGG or MetaCyc, so a group may be only a fragment of its pathway.
Identifiers like mdu:MDUV_00200 are KEGG genes, often of other species, which seem to stand in for this genome's matching genes.

reaction | equation | compartment | EC | gene rule | PMID
D-Arginine:oxygen oxidoreductase (deaminating) | D-Arginine + H2O + O2 -> 2-Oxo-5-guanidinopentanoate + NH3 + H2O2 | cytosol | 1.4.3.3 | mtu:Rv1905c | -
D-Ornithine:oxygen oxidoreductase (deaminating) | D-Ornithine + H2O + O2 -> 2-Oxo-5-aminovalerate + NH3 + H2O2 | cytosol | 1.4.3.3 | mtu:Rv1905c | -
D-Threo-2,4-Diaminopentanoate:Nadp+ Oxidoreductase(Deaminating) | 2,4-Diaminopentanoate + H2O + NADP <-> 2-Amino-4-oxopentanoate + NADPH + NH3 + H+ | cytosol | 1.4.1.12 | mdu:MDUV_00200 or mtg:MRGA327_06630 or mtu:Rv0926c | -
D-threo-2,4-diaminopentanoate:NAD+ oxidoreductase (deaminating) | H2O + NAD + 2,4-Diaminopentanoate <-> NADH + NH3 + H+ + 2-Amino-4-oxopentanoate | cytosol | 1.4.1.12 | mdu:MDUV_00200 or mtg:MRGA327_06630 or mtu:Rv0926c | -

Genes: mtu:Rv1905c, mdu:MDUV_00200, mtg:MRGA327_06630, mtu:Rv0926c